E. coli iJR904 (bioasp/meneco-pp): Nucleotide Salvage Pathway
Organism: an organism or community that the file does not name
105 reactions.
The model file names no subsystems; reactions are grouped by the subsystem or pathway that their identifiers have in BiGG, VMH, KEGG or MetaCyc, so a group may be only a fragment of its pathway.

1. 2',3'-cyclic-nucleotide phosphodiesterase (UMP) (periplasm), EC 3.1.4.16
   2',3'-Cyclic UMP + H2O → 3 UMP C9H11N2O9P + H+  (periplasm)

2. 3'-nucleotidase (UMP) (periplasm), EC 3.1.3.6
   3 UMP C9H11N2O9P + H2O → Phosphate + Uridine  (periplasm)

3. 2',3'-cyclic-nucleotide phosphodiesterase (CMP) (periplasm), EC 3.1.4.16
   2',3'-Cyclic CMP + H2O → 3 CMP C9H12N3O8P + H+  (periplasm)

4. 3'-nucleotidase (CMP) (periplasm), EC 3.1.3.6
   3 CMP C9H12N3O8P + H2O → Phosphate + Cytidine  (periplasm)

5. 2',3'-cyclic-nucleotide phosphodiesterase (AMP) (periplasm), EC 3.1.4.16
   2',3'-Cyclic AMP + H2O → 3 AMP C10H12N5O7P + H+  (periplasm)

6. 3'-nucleotidase (AMP) (periplasm), EC 3.1.3.6
   3 AMP C10H12N5O7P + H2O → Adenosine + Phosphate  (periplasm)

7. 2',3'-cyclic-nucleotide phosphodiesterase (GMP) (periplasm), EC 3.1.4.16
   2',3'-Cyclic GMP + H2O → Guanosine 3 phosphate C10H12N5O8P + H+  (periplasm)

8. 3'-nucleotidase (GMP) (periplasm), EC 3.1.3.6
   Guanosine 3 phosphate C10H12N5O8P + H2O → Guanosine + Phosphate  (periplasm)

9. Adenylate kinase, EC 2.7.4.3
   AMP C10H12N5O7P + ATP C10H12N5O13P3 ⇌ 2 ADP C10H12N5O10P2  (cytosol)

10. Adentylate kinase (GTP), EC 2.7.4.10, 2.7.4.4
   AMP C10H12N5O7P + GTP C10H12N5O14P3 ⇌ ADP C10H12N5O10P2 + GDP C10H12N5O11P2  (cytosol)

11. Adenylate cyclase, EC 4.6.1.1
   ATP C10H12N5O13P3 → CAMP C10H11N5O6P + Diphosphate  (cytosol)

12. 3',5'-cyclic-nucleotide phosphodiesterase, EC 3.1.4.17, 3.1.4.53
   CAMP C10H11N5O6P + H2O → H+ + AMP C10H12N5O7P  (cytosol)

13. ADPribose diphosphatase, EC 3.6.1.13
   ADPribose C15H21N5O14P2 + H2O → 2 H+ + Alpha-D-Ribose 5-phosphate + AMP C10H12N5O7P  (cytosol)

14. AMP nucleosidase, EC 3.2.2.4
   AMP C10H12N5O7P + H2O → Alpha-D-Ribose 5-phosphate + Adenine  (cytosol)

15. Adenine deaminase, EC 3.5.4.2
   Adenine + H2O + H+ → Hypoxanthine + Ammonium  (cytosol)

16. Hypoxanthine dehydrogenase, EC 1.17.1.4
   H2O + Hypoxanthine + Nicotinamide adenine dinucleotide → H+ + Xanthine + Nicotinamide adenine dinucleotide - reduced  (cytosol)

17. Purine-nucleoside phosphorylase (Xanthosine), EC 2.4.2.-, 2.4.2.1
   Phosphate + Xanthosine ⇌ Alpha-D-Ribose 1-phosphate + Xanthine  (cytosol)

18. Purine-nucleoside phosphorylase (Adenosine), EC 2.4.2.1
   Adenosine + Phosphate ⇌ Alpha-D-Ribose 1-phosphate + Adenine  (cytosol)

19. Adenine phosphoribosyltransferase, EC 2.4.2.7, 2.4.2.8
   Adenine + 5-Phospho-alpha-D-ribose 1-diphosphate → Diphosphate + AMP C10H12N5O7P  (cytosol)

20. Purine-nucleoside phosphorylase (Deoxyadenosine), EC 2.4.2.1
   dad-2 + Phosphate ⇌ Adenine + 2-Deoxy-D-ribose 1-phosphate  (cytosol)

21. Deoxyuridine phosphorylase, EC 2.4.2.1, 2.4.2.2, 2.4.2.3
   Deoxyuridine + Phosphate ⇌ Uracil + 2-Deoxy-D-ribose 1-phosphate  (cytosol)

22. Purine-nucleoside phosphorylase (Deoxyguanosine), EC 2.4.2.1, 2.4.2.4
   Deoxyguanosine + Phosphate ⇌ Guanine + 2-Deoxy-D-ribose 1-phosphate  (cytosol)

23. Purine-nucleoside phosphorylase (Deoxyinosine), EC 2.4.2.1, 2.4.2.4
   Deoxyinosine + Phosphate ⇌ Hypoxanthine + 2-Deoxy-D-ribose 1-phosphate  (cytosol)

24. Thymidine phosphorylase, EC 2.4.2.2, 2.4.2.4
   Phosphate + Thymidine C10H14N2O5 ⇌ Thymine C5H6N2O2 + 2-Deoxy-D-ribose 1-phosphate  (cytosol)

25. Hypoxanthine phosphoribosyltransferase (Hypoxanthine), EC 2.4.2.8
   Hypoxanthine + 5-Phospho-alpha-D-ribose 1-diphosphate → IMP C10H11N4O8P + Diphosphate  (cytosol)

26. Guanine deaminase, EC 3.5.4.3
   Guanine + H2O + H+ → Xanthine + Ammonium  (cytosol)

27. Xanthine phosphoribosyltransferase, EC 2.4.2.22, 2.4.2.8
   5-Phospho-alpha-D-ribose 1-diphosphate + Xanthine → Diphosphate + Xanthosine 5'-phosphate  (cytosol)

28. 5'-nucleotidase (XMP), EC 3.1.3.5
   H2O + Xanthosine 5'-phosphate → Xanthosine + Phosphate  (cytosol)

29. Purine-nucleoside phosphorylase (Guanosine), EC 2.4.2.1, 2.4.2.15
   Guanosine + Phosphate ⇌ Alpha-D-Ribose 1-phosphate + Guanine  (cytosol)

30. Pyrimidine-nucleoside phosphorylase (uracil), EC 2.4.2.2, 2.4.2.3
   Phosphate + Uridine ⇌ Alpha-D-Ribose 1-phosphate + Uracil  (cytosol)

31. Uracil phosphoribosyltransferase, EC 2.4.2.9
   5-Phospho-alpha-D-ribose 1-diphosphate + Uracil → UMP C9H11N2O9P + Diphosphate  (cytosol)

32. 5'-nucleotidase (UMP), EC 3.1.3.5
   H2O + UMP C9H11N2O9P → Uridine + Phosphate  (cytosol)

33. Uridine kinase (GTP:Uridine), EC 2.7.1.48
   GTP C10H12N5O14P3 + Uridine → H+ + UMP C9H11N2O9P + GDP C10H12N5O11P2  (cytosol)

34. Ap4A hydrolase, EC 3.6.1.41
   P1,P4-Bis(5'-adenosyl) tetraphosphate + H2O → 2 ADP C10H12N5O10P2 + 2 H+  (cytosol)

35. ATP amine hydrolysis (spontaneous), EC 3.5.4.17, 3.5.4.18
   ATP C10H12N5O13P3 + H2O + H+ → ITP C10H11N4O14P3 + Ammonium  (cytosol)

36. Adentylate kinase (ITP)
   AMP C10H12N5O7P + ITP C10H11N4O14P3 ⇌ ADP C10H12N5O10P2 + IDP C10H11N4O11P2  (cytosol)

37. Nucleoside-triphosphatase (ITP), EC 3.6.1, 3.6.1.5
   H2O + ITP C10H11N4O14P3 → H+ + Phosphate + IDP C10H11N4O11P2  (cytosol)

38. Gp4G hydrolase
   P1,P4-Bis(5'-guanosyl) tetraphosphate + H2O → 2 H+ + 2 GDP C10H12N5O11P2  (cytosol)

39. GTP amine hydrolysis (spontaneous)
   GTP C10H12N5O14P3 + H2O + H+ → XTP + Ammonium  (cytosol)

40. Nucleoside-triphosphatase (XTP), EC 3.6.1
   H2O + XTP → XDP + H+ + Phosphate  (cytosol)

41. Nucleoside triphosphate pyrophosphorylase (xtp), EC 3.6.1.-, 3.6.1.66
   H2O + XTP → H+ + Diphosphate + Xanthosine 5'-phosphate  (cytosol)

42. Nucleoside-diphosphate kinase (ATP:UDP), EC 2.7.4.6
   ATP C10H12N5O13P3 + UDP C9H11N2O12P2 ⇌ ADP C10H12N5O10P2 + UTP C9H11N2O15P3  (cytosol)

43. Ribonucleoside-triphosphate reductase (UTP) (flavodoxin)
   Flavodoxin (reduced) - obsolete + UTP C9H11N2O15P3 → Flavodoxin (oxidized) - obsolete + H2O + DUTP C9H11N2O14P3  (cytosol)

44. DUTP diphosphatase, EC 3.6.1.-, 3.6.1.23, 3.6.1.9
   DUTP C9H11N2O14P3 + H2O → DUMP C9H11N2O8P + H+ + Diphosphate  (cytosol)

45. 5'-nucleotidase (dUMP), EC 3.1.3.5, 3.1.3.89
   DUMP C9H11N2O8P + H2O → Phosphate + Deoxyuridine  (cytosol)

46. Thymidylate synthase, EC 2.1.1.45
   DUMP C9H11N2O8P + 5,10-Methylenetetrahydrofolate → 7,8-Dihydrofolate + DTMP C10H13N2O8P  (cytosol)

47. DTMP kinase, EC 2.7.4.12, 2.7.4.13, 2.7.4.9
   ATP C10H12N5O13P3 + DTMP C10H13N2O8P ⇌ ADP C10H12N5O10P2 + DTDP C10H13N2O11P2  (cytosol)

48. 5'-nucleotidase (dTMP), EC 3.1.3.35, 3.1.3.5, 3.1.3.89
   DTMP C10H13N2O8P + H2O → Thymidine C10H14N2O5 + Phosphate  (cytosol)

49. Thymidine kinase (ATP:thymidine), EC 2.7.1.145, 2.7.1.21
   ATP C10H12N5O13P3 + Thymidine C10H14N2O5 → ADP C10H12N5O10P2 + H+ + DTMP C10H13N2O8P  (cytosol)

50. Uridylate kinase (dUMP), EC 2.7.4.13, 2.7.4.4, 2.7.4.9
   ATP C10H12N5O13P3 + DUMP C9H11N2O8P ⇌ ADP C10H12N5O10P2 + DUDP C9H11N2O11P2  (cytosol)

51. Nucleoside-diphosphate kinase (ATP:dUDP), EC 2.7.4.6
   ATP C10H12N5O13P3 + DUDP C9H11N2O11P2 ⇌ ADP C10H12N5O10P2 + DUTP C9H11N2O14P3  (cytosol)

52. Nicotinate-nucleotide adenylyltransferase, EC 2.7.7.1, 2.7.7.18
   ATP C10H12N5O13P3 + H+ + Nicotinate D-ribonucleotide ⇌ Deamino-NAD+ + Diphosphate  (cytosol)

53. 5'-nucleotidase (XMP), EC 3.1.3.5
   H2O + Xanthosine 5'-phosphate → Xanthosine + Phosphate  (periplasm)

54. 5'-nucleotidase (IMP), EC 3.1.3.5, 3.1.3.99
   H2O + IMP C10H11N4O8P → Inosine + Phosphate  (periplasm)

55. 5'-nucleotidase (dIMP)
   DIMP C10H12N4O7P + H2O → Deoxyinosine + Phosphate  (cytosol)

56. 5'-nucleotidase (UMP), EC 3.1.3.5
   H2O + UMP C9H11N2O9P → Phosphate + Uridine  (periplasm)

57. 5'-nucleotidase (dCMP), EC 3.1.3.5, 3.1.3.89
   DCMP C9H12N3O7P + H2O → Phosphate + Deoxycytidine  (periplasm)

58. 5'-nucleotidase (CMP), EC 3.1.3.5, 3.1.3.91
   CMP C9H12N3O8P + H2O → Phosphate + Cytidine  (periplasm)

59. 5'-nucleotidase (dAMP), EC 3.1.3.5, 3.1.3.89
   DAMP C10H12N5O6P + H2O → Phosphate + dad-2  (periplasm)

60. 5'-nucleotidase (AMP), EC 3.1.3.5
   AMP C10H12N5O7P + H2O → Adenosine + Phosphate  (cytosol)

61. Adenosine deaminase, EC 3.5.4.4
   Adenosine + H2O + H+ → Inosine + Ammonium  (cytosol)

62. Inosine hydrolase, EC 3.2.2.1, 3.2.2.2, 3.2.2.8
   H2O + Inosine → Hypoxanthine + rib-D  (cytosol)

63. Insosine kinase, EC 2.7.1.73
   ATP C10H12N5O13P3 + Inosine → IMP C10H11N4O8P + ADP C10H12N5O10P2 + H+  (cytosol)

64. Adenosine kinase, EC 2.7.1.20, 2.7.1.74
   Adenosine + ATP C10H12N5O13P3 → ADP C10H12N5O10P2 + H+ + AMP C10H12N5O7P  (cytosol)

65. 5'-nucleotidase (AMP), EC 3.1.3.5
   AMP C10H12N5O7P + H2O → Adenosine + Phosphate  (periplasm)

66. 5'-nucleotidase (dGMP), EC 3.1.3.5, 3.1.3.89
   DGMP C10H12N5O7P + H2O → Phosphate + Deoxyguanosine  (periplasm)

67. 5'-nucleotidase (GMP), EC 3.1.3.5
   GMP C10H12N5O8P + H2O → Guanosine + Phosphate  (periplasm)

68. Nucleoside triphosphate pyrophosphorylase (gtp), EC 3.6.1.-, 3.6.1.8, 3.6.1.9
   GTP C10H12N5O14P3 + H2O → H+ + GMP C10H12N5O8P + Diphosphate  (cytosol)

69. Guanylate kinase (GMP:ATP), EC 2.7.4.8
   ATP C10H12N5O13P3 + GMP C10H12N5O8P ⇌ ADP C10H12N5O10P2 + GDP C10H12N5O11P2  (cytosol)

70. 5'-nucleotidase (GMP), EC 3.1.3.5
   GMP C10H12N5O8P + H2O → Guanosine + Phosphate  (cytosol)

71. Guanosine kinase, EC 2.7.1.73
   ATP C10H12N5O13P3 + Guanosine → ADP C10H12N5O10P2 + H+ + GMP C10H12N5O8P  (cytosol)

72. Nucleoside triphosphate pyrophosphorylase (atp), EC 3.6.1.8, 3.6.1.9
   ATP C10H12N5O13P3 + H2O → H+ + Diphosphate + AMP C10H12N5O7P  (cytosol)

73. Nucleoside triphosphate pyrophosphorylase (dttp), EC 3.6.1.19, 3.6.1.9
   DTTP C10H13N2O14P3 + H2O → H+ + DTMP C10H13N2O8P + Diphosphate  (cytosol)

74. Nucleoside triphosphate tripolyhydrolase
   GTP C10H12N5O14P3 + H2O → Guanosine + Inorganic triphosphate  (cytosol)

75. Ribonucleoside-diphosphate reductase (ADP) (glutaredoxin)
   ADP C10H12N5O10P2 + Glutaredoxin (reduced) → H2O + DADP C10H12N5O9P2 + Glutaredoxin (oxidized)  (cytosol)

76. Deoxyadenylate kinase, EC 2.7.4.11, 2.7.4.13, 2.7.4.3
   ATP C10H12N5O13P3 + DAMP C10H12N5O6P ⇌ ADP C10H12N5O10P2 + DADP C10H12N5O9P2  (cytosol)

77. Ribonucleoside-diphosphate reductase (GDP), EC 1.17.4.1
   GDP C10H12N5O11P2 + Reduced thioredoxin → H2O + DGDP C10H12N5O10P2 + Oxidized thioredoxin  (cytosol)

78. Deoxyguanylate kinase (dGMP:ATP), EC 2.7.4.12, 2.7.4.13, 2.7.4.8
   ATP C10H12N5O13P3 + DGMP C10H12N5O7P ⇌ ADP C10H12N5O10P2 + DGDP C10H12N5O10P2  (cytosol)

79. Nucleoside-diphosphate kinase (ATP:dGDP), EC 2.7.4.6
   ATP C10H12N5O13P3 + DGDP C10H12N5O10P2 ⇌ ADP C10H12N5O10P2 + DGTP C10H12N5O13P3  (cytosol)

80. Nucleoside triphosphate pyrophosphorylase (dgtp), EC 3.6.1.-, 3.6.1.19, 3.6.1.9
   DGTP C10H12N5O13P3 + H2O → DGMP C10H12N5O7P + H+ + Diphosphate  (cytosol)

81. 5'-nucleotidase (dGMP), EC 3.1.3.5, 3.1.3.89
   DGMP C10H12N5O7P + H2O → Deoxyguanosine + Phosphate  (cytosol)

82. Nucleoside triphosphate tripolyhydrolase, EC 3.1.5.1
   DGTP C10H12N5O13P3 + H2O → Deoxyguanosine + Inorganic triphosphate  (cytosol)

83. Ribonucleoside-diphosphate reductase (GDP) (glutaredoxin)
   GDP C10H12N5O11P2 + Glutaredoxin (reduced) → H2O + DGDP C10H12N5O10P2 + Glutaredoxin (oxidized)  (cytosol)

84. Ribonucleoside-diphosphate reductase (UDP), EC 1.17.4.1
   Reduced thioredoxin + UDP C9H11N2O12P2 → H2O + Oxidized thioredoxin + DUDP C9H11N2O11P2  (cytosol)

85. Ribonucleoside-diphosphate reductase (UDP) (glutaredoxin)
   Glutaredoxin (reduced) + UDP C9H11N2O12P2 → H2O + Glutaredoxin (oxidized) + DUDP C9H11N2O11P2  (cytosol)

86. Ribonucleoside-triphosphate reductase (ATP) (flavodoxin)
   ATP C10H12N5O13P3 + Flavodoxin (reduced) - obsolete → Flavodoxin (oxidized) - obsolete + H2O + DATP C10H12N5O12P3  (cytosol)

87. DATP amine hydrolysis (spontaneous)
   DATP C10H12N5O12P3 + H2O + H+ → DITP(4-) + Ammonium  (cytosol)

88. Nucleoside-triphosphatase (dITP)
   DITP(4-) + H2O → DIDP; 2'-deoxyinosine-5'-diphosphate(3-) + H+ + Phosphate  (cytosol)

89. Nucleoside triphosphate pyrophosphorylase (datp), EC 3.6.1.19, 3.6.1.9
   DATP C10H12N5O12P3 + H2O → H+ + DAMP C10H12N5O6P + Diphosphate  (cytosol)

90. 5'-nucleotidase (dAMP), EC 3.1.3.5, 3.1.3.89
   DAMP C10H12N5O6P + H2O → Phosphate + dad-2  (cytosol)

91. CMP nucleosidase, EC 3.2.2.10
   CMP C9H12N3O8P + H2O → Cytosine + Alpha-D-Ribose 5-phosphate  (cytosol)

92. Cytidine kinase (GTP), EC 2.7.1.213, 2.7.1.48
   Cytidine + GTP C10H12N5O14P3 → H+ + CMP C9H12N3O8P + GDP C10H12N5O11P2  (cytosol)

93. Cytidylate kinase (CMP), EC 2.7.4.14, 2.7.4.25
   ATP C10H12N5O13P3 + CMP C9H12N3O8P ⇌ ADP C10H12N5O10P2 + CDP C9H12N3O11P2  (cytosol)

94. Nucleoside-diphosphate kinase (ATP:CDP), EC 2.7.4.6
   ATP C10H12N5O13P3 + CDP C9H12N3O11P2 ⇌ ADP C10H12N5O10P2 + CTP C9H12N3O14P3  (cytosol)

95. Nucleoside-triphosphatase (CTP), EC 3.6.1.15, 3.6.1.5
   CTP C9H12N3O14P3 + H2O → H+ + Phosphate + CDP C9H12N3O11P2  (cytosol)

96. Ribonucleoside-diphosphate reductase (CDP), EC 1.17.4.1
   CDP C9H12N3O11P2 + Reduced thioredoxin → DCDP C9H12N3O10P2 + H2O + Oxidized thioredoxin  (cytosol)

97. Cytidylate kinase (dCMP), EC 2.7.4.13, 2.7.4.14, 2.7.4.25
   ATP C10H12N5O13P3 + DCMP C9H12N3O7P ⇌ ADP C10H12N5O10P2 + DCDP C9H12N3O10P2  (cytosol)

98. Nucleoside-diphosphate kinase (ATP:dCDP), EC 2.7.4.6
   ATP C10H12N5O13P3 + DCDP C9H12N3O10P2 ⇌ ADP C10H12N5O10P2 + DCTP C9H12N3O13P3  (cytosol)

99. DCTP deaminase, EC 3.5.4.13
   DCTP C9H12N3O13P3 + H2O + H+ → Ammonium + DUTP C9H11N2O14P3  (cytosol)

100. Nucleoside triphosphate pyrophosphorylase (dctp), EC 3.6.1.12, 3.6.1.65, 3.6.1.9
   DCTP C9H12N3O13P3 + H2O → H+ + Diphosphate + DCMP C9H12N3O7P  (cytosol)

101. 5'-nucleotidase (dCMP), EC 3.1.3.5, 3.1.3.89
   DCMP C9H12N3O7P + H2O → Deoxycytidine + Phosphate  (cytosol)

102. Ribonucleoside-diphosphate reductase (CDP) (glutaredoxin)
   CDP C9H12N3O11P2 + Glutaredoxin (reduced) → DCDP C9H12N3O10P2 + H2O + Glutaredoxin (oxidized)  (cytosol)

103. Nucleoside triphosphate pyrophosphorylase (ctp), EC 3.6.1.65, 3.6.1.8, 3.6.1.9
   CTP C9H12N3O14P3 + H2O → H+ + Diphosphate + CMP C9H12N3O8P  (cytosol)

104. 5'-nucleotidase (CMP), EC 3.1.3.5, 3.1.3.91
   CMP C9H12N3O8P + H2O → Phosphate + Cytidine  (cytosol)

105. Ribonucleoside-triphosphate reductase (CTP) (flavodoxin)
   CTP C9H12N3O14P3 + Flavodoxin (reduced) - obsolete → Flavodoxin (oxidized) - obsolete + H2O + DCTP C9H12N3O13P3  (cytosol)